-phosphate biosynthesis I in an organism or community that the file does not name
Subsystem of Oxford Tomato Core Model (cropsinsilico/ODE_FBA_Photosynthesis2021), a genome-scale metabolic model of an organism or community that the file does not name. It holds 4 reactions.

reaction | equation | compartment | EC | gene rule | PMID
SAICARSYN-RXN:Phosphoribosylaminoimidazole-succinocarboxamide synthetase | 0.88 PHOSPHORIBOSYL-CARBOXY-AMINOIMIDAZOLE + L-ASPARTATE + 0.1 aATP + 0.9 ATP + 0.12 aPHOSPHORIBOSYL-CARBOXY-AMINOIMIDAZOLE => 1.02 H+ + P-RIBOSYL-4-SUCCCARB-AMINOIMIDAZOLE + Pi + 0.8 ADP + 0.2 aADP | plastid | 6.3.2.6 | - | -
AICARSYN-RXN:Adenylosuccinate lyase | P-RIBOSYL-4-SUCCCARB-AMINOIMIDAZOLE => Fumarate + AICAR | plastid | 4.3.2.2 | - | -
AICARTRANSFORM-RXN:Phosphoribosylaminoimidazolecarboxamide formyltransferase | AICAR + 10-FORMYL-THF => PHOSPHORIBOSYL-FORMAMIDO-CARBOXAMIDE + Tetrahydrofolate | plastid | 2.1.2.3 | - | -
IMPCYCLOHYDROLASE-RXN:NIL | PHOSPHORIBOSYL-FORMAMIDO-CARBOXAMIDE => H2O + IMP | plastid | 3.5.4.10 | - | -